Pathway: Metabolic pathways - Monoglobus pectinilyticus (part 1 of 4)
KEGG pathway mpec01100
Organism: Monoglobus pectinilyticus (Prokaryotes > Bacteria > Clostridia > Monoglobus)
The steps and any description are KEGG's general ones. This genome's genes are matched to them by orthology.
Only part of this genome's gene assignments is listed here.
Class: Pathway map

Fatty acid biosynthesis, elongation (module M00083, complete in this genome):
Step 1: Acetyl-[acyl-carrier protein] + Malonyl-[acyl-carrier protein] <=> Acetoacetyl-[acp]. Acetyl-[acyl-carrier protein] + Malonyl-[acyl-carrier protein] <=> Acetoacetyl-[acp] + CO2 + Acyl-carrier protein (R04355, EC 2.3.1.179). Catalysed by 3-oxoacyl-[acyl-carrier-protein] synthase II: B9O19_01861.
Step 2: Acetoacetyl-[acp] <=> (3R)-3-Hydroxybutanoyl-[acyl-carrier protein]. (3R)-3-Hydroxybutanoyl-[acyl-carrier protein] + NADP+ <=> Acetoacetyl-[acp] + NADPH + H+ (R04533, EC 1.1.1.100). Catalysed by 3-oxoacyl-[acyl-carrier protein] reductase: B9O19_00946, B9O19_01859.
Step 3: (3R)-3-Hydroxybutanoyl-[acyl-carrier protein] <=> But-2-enoyl-[acyl-carrier protein]. (3R)-3-Hydroxybutanoyl-[acyl-carrier protein] <=> But-2-enoyl-[acyl-carrier protein] + H2O (R04428, EC 4.2.1.59). Catalysed by 3-hydroxyacyl-[acyl-carrier-protein] dehydratase: B9O19_01098.
Step 4: But-2-enoyl-[acyl-carrier protein] <=> Butyryl-[acp]. Butyryl-[acp] + NAD+ <=> But-2-enoyl-[acyl-carrier protein] + NADH + H+ (R04429, EC 1.3.1.9). Catalysed by enoyl-[acyl-carrier protein] reductase II: B9O19_01857.
Step 5: Butyryl-[acp] + Malonyl-[acyl-carrier protein] <=> 3-Oxohexanoyl-[acp]. Butyryl-[acp] + Malonyl-[acyl-carrier protein] <=> 3-Oxohexanoyl-[acp] + CO2 + Acyl-carrier protein (R04952, EC 2.3.1.179). Catalysed by 3-oxoacyl-[acyl-carrier-protein] synthase II: B9O19_01861.
Step 6: 3-Oxohexanoyl-[acp] <=> (3R)-3-Hydroxyhexanoyl-[acyl-carrier protein]. (3R)-3-Hydroxyhexanoyl-[acyl-carrier protein] + NADP+ <=> 3-Oxohexanoyl-[acp] + NADPH + H+ (R04953, EC 1.1.1.100). Catalysed by 3-oxoacyl-[acyl-carrier protein] reductase: B9O19_00946, B9O19_01859.
Step 7: (3R)-3-Hydroxyhexanoyl-[acyl-carrier protein] <=> trans-Hex-2-enoyl-[acp]. (3R)-3-Hydroxyhexanoyl-[acyl-carrier protein] <=> trans-Hex-2-enoyl-[acp] + H2O (R04954, EC 4.2.1.59). Catalysed by 3-hydroxyacyl-[acyl-carrier-protein] dehydratase: B9O19_01098.
Step 8: trans-Hex-2-enoyl-[acp] <=> Hexanoyl-[acp]. Hexanoyl-[acp] + NAD+ <=> trans-Hex-2-enoyl-[acp] + NADH + H+ (R04955, EC 1.3.1.9). Catalysed by enoyl-[acyl-carrier protein] reductase II: B9O19_01857.
Step 9: Hexanoyl-[acp] + Malonyl-[acyl-carrier protein] <=> 3-Oxooctanoyl-[acp]. Hexanoyl-[acp] + Malonyl-[acyl-carrier protein] <=> 3-Oxooctanoyl-[acp] + CO2 + Acyl-carrier protein (R04957, EC 2.3.1.179). Catalysed by 3-oxoacyl-[acyl-carrier-protein] synthase II: B9O19_01861.
Step 10: 3-Oxooctanoyl-[acp] <=> (3R)-3-Hydroxyoctanoyl-[acyl-carrier protein]. (3R)-3-Hydroxyoctanoyl-[acyl-carrier protein] + NADP+ <=> 3-Oxooctanoyl-[acp] + NADPH + H+ (R04536, EC 1.1.1.100). Catalysed by 3-oxoacyl-[acyl-carrier protein] reductase: B9O19_00946, B9O19_01859.
Step 11: (3R)-3-Hydroxyoctanoyl-[acyl-carrier protein] <=> trans-Oct-2-enoyl-[acp]. (3R)-3-Hydroxyoctanoyl-[acyl-carrier protein] <=> trans-Oct-2-enoyl-[acp] + H2O (R04537, EC 4.2.1.59). Catalysed by 3-hydroxyacyl-[acyl-carrier-protein] dehydratase: B9O19_01098.
Step 12: trans-Oct-2-enoyl-[acp] <=> Octanoyl-[acp]. Octanoyl-[acp] + NAD+ <=> trans-Oct-2-enoyl-[acp] + NADH + H+ (R04958, EC 1.3.1.9). Catalysed by enoyl-[acyl-carrier protein] reductase II: B9O19_01857.
Step 13: Octanoyl-[acp] + Malonyl-[acyl-carrier protein] <=> 3-Oxodecanoyl-[acp]. Octanoyl-[acp] + Malonyl-[acyl-carrier protein] <=> 3-Oxodecanoyl-[acp] + CO2 + Acyl-carrier protein (R04960, EC 2.3.1.179). Catalysed by 3-oxoacyl-[acyl-carrier-protein] synthase II: B9O19_01861.
Step 14: 3-Oxodecanoyl-[acp] <=> (3R)-3-Hydroxydecanoyl-[acyl-carrier protein]. (3R)-3-Hydroxydecanoyl-[acyl-carrier protein] + NADP+ <=> 3-Oxodecanoyl-[acp] + NADPH (R04534, EC 1.1.1.100). Catalysed by 3-oxoacyl-[acyl-carrier protein] reductase: B9O19_00946, B9O19_01859.
Step 15: (3R)-3-Hydroxydecanoyl-[acyl-carrier protein] <=> trans-Dec-2-enoyl-[acp]. (3R)-3-Hydroxydecanoyl-[acyl-carrier protein] <=> trans-Dec-2-enoyl-[acp] + H2O (R04535, EC 4.2.1.59). Catalysed by 3-hydroxyacyl-[acyl-carrier-protein] dehydratase: B9O19_01098.
Step 16: trans-Dec-2-enoyl-[acp] <=> Decanoyl-[acp]. Decanoyl-[acp] + NAD+ <=> trans-Dec-2-enoyl-[acp] + NADH + H+ (R04961, EC 1.3.1.9). Catalysed by enoyl-[acyl-carrier protein] reductase II: B9O19_01857.
Step 17: Decanoyl-[acp] + Malonyl-[acyl-carrier protein] <=> 3-Oxododecanoyl-[acp]. Decanoyl-[acp] + Malonyl-[acyl-carrier protein] <=> 3-Oxododecanoyl-[acp] + CO2 + Acyl-carrier protein (R04963, EC 2.3.1.179). Catalysed by 3-oxoacyl-[acyl-carrier-protein] synthase II: B9O19_01861.
Step 18: 3-Oxododecanoyl-[acp] <=> (3R)-3-Hydroxydodecanoyl-[acyl-carrier protein]. (3R)-3-Hydroxydodecanoyl-[acyl-carrier protein] + NADP+ <=> 3-Oxododecanoyl-[acp] + NADPH + H+ (R04964, EC 1.1.1.100). Catalysed by 3-oxoacyl-[acyl-carrier protein] reductase: B9O19_00946, B9O19_01859.
Step 19: (3R)-3-Hydroxydodecanoyl-[acyl-carrier protein] <=> trans-Dodec-2-enoyl-[acp]. (3R)-3-Hydroxydodecanoyl-[acyl-carrier protein] <=> trans-Dodec-2-enoyl-[acp] + H2O (R04965, EC 4.2.1.59). Catalysed by 3-hydroxyacyl-[acyl-carrier-protein] dehydratase: B9O19_01098.
Step 20: trans-Dodec-2-enoyl-[acp] <=> Dodecanoyl-[acyl-carrier protein]. Dodecanoyl-[acyl-carrier protein] + NAD+ <=> trans-Dodec-2-enoyl-[acp] + NADH + H+ (R04724, EC 1.3.1.9). Catalysed by enoyl-[acyl-carrier protein] reductase II: B9O19_01857.
Step 21: Dodecanoyl-[acyl-carrier protein] + Malonyl-[acyl-carrier protein] <=> 3-Oxotetradecanoyl-[acp]. Dodecanoyl-[acyl-carrier protein] + Malonyl-[acyl-carrier protein] <=> 3-Oxotetradecanoyl-[acp] + CO2 + Acyl-carrier protein (R04726, EC 2.3.1.179). Catalysed by 3-oxoacyl-[acyl-carrier-protein] synthase II: B9O19_01861.
Step 22: 3-Oxotetradecanoyl-[acp] <=> (3R)-3-Hydroxytetradecanoyl-[acyl-carrier protein]. (3R)-3-Hydroxytetradecanoyl-[acyl-carrier protein] + NADP+ <=> 3-Oxotetradecanoyl-[acp] + NADPH + H+ (R04566, EC 1.1.1.100). Catalysed by 3-oxoacyl-[acyl-carrier protein] reductase: B9O19_00946, B9O19_01859.
Step 23: (3R)-3-Hydroxytetradecanoyl-[acyl-carrier protein] <=> trans-Tetradec-2-enoyl-[acp]. (3R)-3-Hydroxytetradecanoyl-[acyl-carrier protein] <=> trans-Tetradec-2-enoyl-[acp] + H2O (R04568, EC 4.2.1.59). Catalysed by 3-hydroxyacyl-[acyl-carrier-protein] dehydratase: B9O19_01098.
Step 24: trans-Tetradec-2-enoyl-[acp] <=> Tetradecanoyl-[acp]. Tetradecanoyl-[acp] + NAD+ <=> trans-Tetradec-2-enoyl-[acp] + NADH + H+ (R04966, EC 1.3.1.9). Catalysed by enoyl-[acyl-carrier protein] reductase II: B9O19_01857.
Step 25: Tetradecanoyl-[acp] + Malonyl-[acyl-carrier protein] <=> 3-Oxohexadecanoyl-[acp]. Tetradecanoyl-[acp] + Malonyl-[acyl-carrier protein] <=> 3-Oxohexadecanoyl-[acp] + CO2 + Acyl-carrier protein (R04968, EC 2.3.1.179). Catalysed by 3-oxoacyl-[acyl-carrier-protein] synthase II: B9O19_01861.
Step 26: 3-Oxohexadecanoyl-[acp] <=> (3R)-3-Hydroxypalmitoyl-[acyl-carrier protein]. (3R)-3-Hydroxypalmitoyl-[acyl-carrier protein] + NADP+ <=> 3-Oxohexadecanoyl-[acp] + NADPH + H+ (R04543, EC 1.1.1.100). Catalysed by 3-oxoacyl-[acyl-carrier protein] reductase: B9O19_00946, B9O19_01859.
Step 27: (3R)-3-Hydroxypalmitoyl-[acyl-carrier protein] <=> trans-Hexadec-2-enoyl-[acp]. (3R)-3-Hydroxypalmitoyl-[acyl-carrier protein] <=> trans-Hexadec-2-enoyl-[acp] + H2O (R04544, EC 4.2.1.59). Catalysed by 3-hydroxyacyl-[acyl-carrier-protein] dehydratase: B9O19_01098.
Step 28: trans-Hexadec-2-enoyl-[acp] <=> Hexadecanoyl-[acp]. Hexadecanoyl-[acp] + NAD+ <=> trans-Hexadec-2-enoyl-[acp] + NADH + H+ (R04969, EC 1.3.1.9). Catalysed by enoyl-[acyl-carrier protein] reductase II: B9O19_01857.

Valine/isoleucine biosynthesis, pyruvate => valine / 2-oxobutanoate => isoleucine (module M00019, complete in this genome):
Step 1: Pyruvate <=> (S)-2-Acetolactate. (S)-2-Acetolactate + CO2 <=> 2 Pyruvate (R00226, EC 2.2.1.6). Catalysed by acetolactate synthase I/II/III large subunit: B9O19_01821; acetolactate synthase I/III small subunit: B9O19_01822.
Step 2: (S)-2-Acetolactate <=> 3-Hydroxy-3-methyl-2-oxobutanoic acid (R05071, EC 1.1.1.86). Catalysed by ketol-acid reductoisomerase: B9O19_01823.
Step 3: 3-Hydroxy-3-methyl-2-oxobutanoic acid => (R)-2,3-Dihydroxy-3-methylbutanoate. (R)-2,3-Dihydroxy-3-methylbutanoate + NADP+ <=> 3-Hydroxy-3-methyl-2-oxobutanoic acid + NADPH + H+ (R04440, EC 1.1.1.86). Catalysed by ketol-acid reductoisomerase: B9O19_01823.
  Alternative to steps 2-3: (S)-2-Acetolactate => (R)-2,3-Dihydroxy-3-methylbutanoate. (R)-2,3-Dihydroxy-3-methylbutanoate + NADP+ <=> (S)-2-Acetolactate + NADPH + H+ (R04439, EC 1.1.1.86). Catalysed by ketol-acid reductoisomerase: B9O19_01823.
Step 4: (R)-2,3-Dihydroxy-3-methylbutanoate <=> 3-Methyl-2-oxobutanoic acid. (R)-2,3-Dihydroxy-3-methylbutanoate <=> 3-Methyl-2-oxobutanoic acid + H2O (R04441, EC 4.2.1.9). Catalysed by dihydroxy-acid dehydratase: B9O19_01570.
Step 5: 3-Methyl-2-oxobutanoic acid <=> L-Valine. L-Valine + 2-Oxoglutarate <=> 3-Methyl-2-oxobutanoic acid + L-Glutamate (R01214, EC 2.6.1.42). Catalysed by branched-chain amino acid aminotransferase: B9O19_00059.
Step 6: New starting compound: 2-Oxobutanoate <=> (S)-2-Aceto-2-hydroxybutanoate. Pyruvate + 2-Oxobutanoate <=> (S)-2-Aceto-2-hydroxybutanoate + CO2 (R08648, EC 2.2.1.6). Catalysed by acetolactate synthase I/II/III large subunit: B9O19_01821; acetolactate synthase I/III small subunit: B9O19_01822.
Step 7: (S)-2-Aceto-2-hydroxybutanoate <=> (R)-3-Hydroxy-3-methyl-2-oxopentanoate (R05069, EC 1.1.1.86). Catalysed by ketol-acid reductoisomerase: B9O19_01823.
Step 8: (R)-3-Hydroxy-3-methyl-2-oxopentanoate => (R)-2,3-Dihydroxy-3-methylpentanoate. (R)-2,3-Dihydroxy-3-methylpentanoate + NADP+ <=> (R)-3-Hydroxy-3-methyl-2-oxopentanoate + NADPH + H+ (R05068, EC 1.1.1.86). Catalysed by ketol-acid reductoisomerase: B9O19_01823.
Step 9: (R)-2,3-Dihydroxy-3-methylpentanoate <=> (S)-3-Methyl-2-oxopentanoic acid. (R)-2,3-Dihydroxy-3-methylpentanoate <=> (S)-3-Methyl-2-oxopentanoic acid + H2O (R05070, EC 4.2.1.9). Catalysed by dihydroxy-acid dehydratase: B9O19_01570.
Step 10: (S)-3-Methyl-2-oxopentanoic acid <=> L-Isoleucine. L-Isoleucine + 2-Oxoglutarate <=> (S)-3-Methyl-2-oxopentanoic acid + L-Glutamate (R02199, EC 2.6.1.42). Catalysed by branched-chain amino acid aminotransferase: B9O19_00059.

Glycolysis (Embden-Meyerhof pathway), glucose => pyruvate (module M00001, complete in this genome):
Step 1: alpha-D-Glucose <=> alpha-D-Glucose 6-phosphate. ATP + alpha-D-Glucose <=> ADP + alpha-D-Glucose 6-phosphate (R01786, EC 2.7.1.2). Catalysed by glucokinase: B9O19_01296.
Step 2: alpha-D-Glucose 6-phosphate <=> D-Fructose 6-phosphate (R13199, EC 5.3.1.9). Catalysed by glucose-6-phosphate isomerase: B9O19_00362.
Step 3: D-Fructose 6-phosphate <=> D-Fructose 1,6-bisphosphate. ATP + D-Fructose 6-phosphate <=> ADP + D-Fructose 1,6-bisphosphate (R00756, EC 2.7.1.11). Catalysed by ATP-dependent phosphofructokinase / diphosphate-dependent phosphofructokinase: B9O19_01010, B9O19_01424, B9O19_01718.
Step 4: D-Fructose 1,6-bisphosphate <=> Glycerone phosphate + D-Glyceraldehyde 3-phosphate (R01068, EC 4.1.2.13). Catalysed by fructose-bisphosphate aldolase, class II: B9O19_01898.
Step 5: Glycerone phosphate <=> D-Glyceraldehyde 3-phosphate. D-Glyceraldehyde 3-phosphate <=> Glycerone phosphate (R01015, EC 5.3.1.1). Catalysed by triosephosphate isomerase (TIM): B9O19_01941.
Step 6: D-Glyceraldehyde 3-phosphate <=> 3-Phospho-D-glyceroyl phosphate. D-Glyceraldehyde 3-phosphate + Orthophosphate + NAD+ <=> 3-Phospho-D-glyceroyl phosphate + NADH + H+ (R01061, EC 1.2.1.12). Catalysed by glyceraldehyde 3-phosphate dehydrogenase (phosphorylating): B9O19_00919.
Step 7: 3-Phospho-D-glyceroyl phosphate <=> 3-Phospho-D-glycerate. ATP + 3-Phospho-D-glycerate <=> ADP + 3-Phospho-D-glyceroyl phosphate (R01512, EC 2.7.2.3). Catalysed by phosphoglycerate kinase: pgk (B9O19_01942).
Step 8: 3-Phospho-D-glycerate <=> 2-Phospho-D-glycerate. 2-Phospho-D-glycerate <=> 3-Phospho-D-glycerate (R01518, EC 5.4.2.12). Catalysed by 2,3-bisphosphoglycerate-independent phosphoglycerate mutase: B9O19_01940; 2,3-bisphosphoglycerate-independent phosphoglycerate mutase: B9O19_00677.
Step 9: 2-Phospho-D-glycerate <=> Phosphoenolpyruvate. 2-Phospho-D-glycerate <=> Phosphoenolpyruvate + H2O (R00658, EC 4.2.1.11). Catalysed by enolase 1/2/3: B9O19_00613, B9O19_01314.
Step 10: Phosphoenolpyruvate <=> Pyruvate. ATP + Pyruvate <=> ADP + Phosphoenolpyruvate (R00200, EC 2.7.1.40). Catalysed by pyruvate kinase: B9O19_00226.

Gluconeogenesis, oxaloacetate => fructose-6P (module M00003, complete in this genome):
Step 1: Oxaloacetate <=> Phosphoenolpyruvate. GTP + Oxaloacetate <=> GDP + Phosphoenolpyruvate + CO2 (R00431, EC 4.1.1.32). Catalysed by phosphoenolpyruvate carboxykinase (GTP): B9O19_01097. Alternatively: ITP + Oxaloacetate <=> IDP + Phosphoenolpyruvate + CO2 (R00726, EC 4.1.1.32). Catalysed by phosphoenolpyruvate carboxykinase (GTP): B9O19_01097.
Step 2: Phosphoenolpyruvate <=> 2-Phospho-D-glycerate. Reaction R00658 (B9O19_00613, B9O19_01314), as in step 9 of module M00001.
Step 3: 2-Phospho-D-glycerate <=> 3-Phospho-D-glycerate. Reaction R01518 (B9O19_01940, B9O19_00677), as in step 8 of module M00001.
Step 4: 3-Phospho-D-glycerate <=> 3-Phospho-D-glyceroyl phosphate. Reaction R01512 (pgk), as in step 7 of module M00001.
Step 5: 3-Phospho-D-glyceroyl phosphate <=> D-Glyceraldehyde 3-phosphate. Reaction R01061 (B9O19_00919), as in step 6 of module M00001.
Step 6: D-Glyceraldehyde 3-phosphate <=> Glycerone phosphate. Reaction R01015 (B9O19_01941), as in step 5 of module M00001.
Step 7: Glycerone phosphate + D-Glyceraldehyde 3-phosphate <=> D-Fructose 1,6-bisphosphate. Reaction R01068 (B9O19_01898), as in step 4 of module M00001.
Step 8: D-Fructose 1,6-bisphosphate <=> D-Fructose 6-phosphate. D-Fructose 1,6-bisphosphate + H2O <=> D-Fructose 6-phosphate + Orthophosphate (R00762, EC 3.1.3.11). Catalysed by fructose-1,6-bisphosphatase III: B9O19_00314.

Lysine biosynthesis, DAP aminotransferase pathway, aspartate => lysine (module M00527, complete in this genome):
Step 1: L-Aspartate <=> 4-Phospho-L-aspartate. ATP + L-Aspartate <=> ADP + 4-Phospho-L-aspartate (R00480, EC 2.7.2.4). Catalysed by aspartate kinase: B9O19_00947.
Step 2: 4-Phospho-L-aspartate <=> L-Aspartate 4-semialdehyde. L-Aspartate 4-semialdehyde + Orthophosphate + NADP+ <=> 4-Phospho-L-aspartate + NADPH + H+ (R02291, EC 1.2.1.11). Catalysed by aspartate-semialdehyde dehydrogenase: B9O19_00775.
Step 3: L-Aspartate 4-semialdehyde <=> (2S,4S)-4-Hydroxy-2,3,4,5-tetrahydrodipicolinate. L-Aspartate 4-semialdehyde + Pyruvate <=> (2S,4S)-4-Hydroxy-2,3,4,5-tetrahydrodipicolinate + H2O (R10147, EC 4.3.3.7). Catalysed by 4-hydroxy-tetrahydrodipicolinate synthase: B9O19_00776.
Step 4: (2S,4S)-4-Hydroxy-2,3,4,5-tetrahydrodipicolinate <=> 2,3,4,5-Tetrahydrodipicolinate. 2,3,4,5-Tetrahydrodipicolinate + NAD+ + H2O <=> (2S,4S)-4-Hydroxy-2,3,4,5-tetrahydrodipicolinate + NADH + H+ (R04198, EC 1.17.1.8). Catalysed by 4-hydroxy-tetrahydrodipicolinate reductase: B9O19_00777. Alternatively: 2,3,4,5-Tetrahydrodipicolinate + NADP+ + H2O <=> (2S,4S)-4-Hydroxy-2,3,4,5-tetrahydrodipicolinate + NADPH + H+ (R04199, EC 1.17.1.8). Catalysed by 4-hydroxy-tetrahydrodipicolinate reductase: B9O19_00777.
Step 5: 2,3,4,5-Tetrahydrodipicolinate <=> LL-2,6-Diaminoheptanedioate. LL-2,6-Diaminoheptanedioate + 2-Oxoglutarate <=> 2,3,4,5-Tetrahydrodipicolinate + L-Glutamate + H2O (R07613, EC 2.6.1.83). Catalysed by LL-diaminopimelate aminotransferase: B9O19_00901.
Step 6: LL-2,6-Diaminoheptanedioate <=> meso-2,6-Diaminoheptanedioate (R02735, EC 5.1.1.7). Catalysed by diaminopimelate epimerase: B9O19_00902.
Step 7: meso-2,6-Diaminoheptanedioate <=> L-Lysine. meso-2,6-Diaminoheptanedioate <=> L-Lysine + CO2 (R00451, EC 4.1.1.20). Catalysed by diaminopimelate decarboxylase: B9O19_00803.

PreQ1 biosynthesis, GTP => 7-Aminomethyl-7-deazaguanine (module M00988, complete in this genome):
Step 1: GTP <=> Formamidopyrimidine nucleoside triphosphate. GTP + H2O <=> Formamidopyrimidine nucleoside triphosphate (R00428, EC 3.5.4.16). Catalysed by GTP cyclohydrolase IA: B9O19_02036.
Step 2: Formamidopyrimidine nucleoside triphosphate <=> 2,5-Diaminopyrimidine nucleoside triphosphate. Formamidopyrimidine nucleoside triphosphate + H2O <=> 2,5-Diaminopyrimidine nucleoside triphosphate + Formate (R05046, EC 3.5.4.16). Catalysed by GTP cyclohydrolase IA: B9O19_02036.
Step 3: 2,5-Diaminopyrimidine nucleoside triphosphate <=> 2,5-Diamino-6-(5'-triphosphoryl-3',4'-trihydroxy-2'-oxopentyl)-amino-4-oxopyrimidine (R05048, EC 3.5.4.16). Catalysed by GTP cyclohydrolase IA: B9O19_02036.
Step 4: 2,5-Diamino-6-(5'-triphosphoryl-3',4'-trihydroxy-2'-oxopentyl)-amino-4-oxopyrimidine <=> 7,8-Dihydroneopterin 3'-triphosphate. 7,8-Dihydroneopterin 3'-triphosphate + H2O <=> 2,5-Diamino-6-(5'-triphosphoryl-3',4'-trihydroxy-2'-oxopentyl)-amino-4-oxopyrimidine (R04639, EC 3.5.4.16). Catalysed by GTP cyclohydrolase IA: B9O19_02036.
Step 5: 7,8-Dihydroneopterin 3'-triphosphate <=> 6-Carboxy-5,6,7,8-tetrahydropterin. 7,8-Dihydroneopterin 3'-triphosphate + H2O <=> 6-Carboxy-5,6,7,8-tetrahydropterin + Acetaldehyde + Triphosphate (R09959, EC 4.1.2.50). Catalysed by 6-pyruvoyltetrahydropterin/6-carboxytetrahydropterin synthase: B9O19_02034.
Step 6: 6-Carboxy-5,6,7,8-tetrahydropterin <=> 7-Carboxy-7-carbaguanine. 6-Carboxy-5,6,7,8-tetrahydropterin <=> 7-Carboxy-7-carbaguanine + Ammonia (R10002, EC 4.3.99.3). Catalysed by 7-carboxy-7-deazaguanine synthase: B9O19_02035.
Step 7: 7-Carboxy-7-carbaguanine <=> 7-Cyano-7-carbaguanine. 2 ATP + Ammonia + 7-Carboxy-7-carbaguanine <=> 2 AMP + 2 Diphosphate + 7-Cyano-7-carbaguanine (R09978, EC 6.3.4.20). Catalysed by 7-cyano-7-deazaguanine synthase: B9O19_02037.
Step 8: 7-Cyano-7-carbaguanine <=> 7-Aminomethyl-7-carbaguanine. 7-Aminomethyl-7-carbaguanine + 2 NADP+ <=> 7-Cyano-7-carbaguanine + 2 NADPH + 2 H+ (R07605, EC 1.7.1.13). Catalysed by 7-cyano-7-deazaguanine reductase: B9O19_02038.

UDP-MurNAc biosynthesis, Fru-6P => UDP-MurNAc (module M00995, complete in this genome):
Step 1: D-Fructose 6-phosphate <=> D-Glucosamine 6-phosphate. L-Glutamine + D-Fructose 6-phosphate <=> L-Glutamate + D-Glucosamine 6-phosphate (R00768, EC 2.6.1.16). Catalysed by glutamine---fructose-6-phosphate transaminase (isomerizing): B9O19_00593.
Step 2: D-Glucosamine 6-phosphate <=> alpha-D-Glucosamine 1-phosphate. alpha-D-Glucosamine 1-phosphate <=> D-Glucosamine 6-phosphate (R02060, EC 5.4.2.10). Catalysed by phosphoglucosamine mutase: B9O19_00273.
Step 3: alpha-D-Glucosamine 1-phosphate <=> N-Acetyl-alpha-D-glucosamine 1-phosphate. Acetyl-CoA + alpha-D-Glucosamine 1-phosphate <=> CoA + N-Acetyl-alpha-D-glucosamine 1-phosphate (R05332, EC 2.3.1.157). Catalysed by bifunctional UDP-N-acetylglucosamine pyrophosphorylase / glucosamine-1-phosphate N-acetyltransferase: B9O19_00928.
Step 4: N-Acetyl-alpha-D-glucosamine 1-phosphate <=> UDP-N-acetyl-alpha-D-glucosamine. UTP + N-Acetyl-alpha-D-glucosamine 1-phosphate <=> Diphosphate + UDP-N-acetyl-alpha-D-glucosamine (R00416, EC 2.7.7.23). Catalysed by bifunctional UDP-N-acetylglucosamine pyrophosphorylase / glucosamine-1-phosphate N-acetyltransferase: B9O19_00928.
Step 5: UDP-N-acetyl-alpha-D-glucosamine <=> UDP-N-acetyl-3-(1-carboxyvinyl)-D-glucosamine. Phosphoenolpyruvate + UDP-N-acetyl-alpha-D-glucosamine <=> UDP-N-acetyl-3-(1-carboxyvinyl)-D-glucosamine + Orthophosphate (R00660, EC 2.5.1.7). Catalysed by UDP-N-acetylglucosamine 1-carboxyvinyltransferase: B9O19_01360, B9O19_01547, B9O19_01885.
Step 6: UDP-N-acetyl-3-(1-carboxyvinyl)-D-glucosamine <=> UDP-N-acetylmuramate. UDP-N-acetylmuramate + NAD+ <=> UDP-N-acetyl-3-(1-carboxyvinyl)-D-glucosamine + NADH + H+ (R03191, EC 1.3.1.98). Catalysed by UDP-N-acetylmuramate dehydrogenase: B9O19_00662. Alternatively: UDP-N-acetylmuramate + NADP+ <=> UDP-N-acetyl-3-(1-carboxyvinyl)-D-glucosamine + NADPH + H+ (R03192, EC 1.3.1.98). Catalysed by UDP-N-acetylmuramate dehydrogenase: B9O19_00662.

Tryptophan biosynthesis, chorismate => tryptophan (module M00023, complete in this genome):
Step 1: Chorismate <=> Anthranilate. Chorismate + Ammonia <=> Anthranilate + Pyruvate + H2O (R00985, EC 4.1.3.27). Catalysed by anthranilate synthase component I: B9O19_01145; anthranilate synthase component II: B9O19_01146. Alternatively: Chorismate + L-Glutamine <=> Anthranilate + Pyruvate + L-Glutamate (R00986, EC 4.1.3.27). Catalysed by anthranilate synthase component I: B9O19_01145; anthranilate synthase component II: B9O19_01146.
Step 2: Anthranilate <=> N-(5-Phospho-D-ribosyl)anthranilate. N-(5-Phospho-D-ribosyl)anthranilate + Diphosphate <=> Anthranilate + 5-Phospho-alpha-D-ribose 1-diphosphate (R01073, EC 2.4.2.18). Catalysed by anthranilate phosphoribosyltransferase: B9O19_01147.
Step 3: N-(5-Phospho-D-ribosyl)anthranilate <=> 1-(2-Carboxyphenylamino)-1-deoxy-D-ribulose 5-phosphate (R03509, EC 5.3.1.24). Catalysed by phosphoribosylanthranilate isomerase: B9O19_01149.
Step 4: 1-(2-Carboxyphenylamino)-1-deoxy-D-ribulose 5-phosphate <=> Indoleglycerol phosphate. 1-(2-Carboxyphenylamino)-1-deoxy-D-ribulose 5-phosphate <=> Indoleglycerol phosphate + CO2 + H2O (R03508, EC 4.1.1.48). Catalysed by indole-3-glycerol phosphate synthase: B9O19_01148.
Step 5: Indoleglycerol phosphate <=> L-Tryptophan. L-Serine + Indoleglycerol phosphate <=> L-Tryptophan + D-Glyceraldehyde 3-phosphate + H2O (R02722, EC 4.2.1.20). Catalysed by tryptophan synthase alpha chain: B9O19_01151; tryptophan synthase beta chain: B9O19_01150.

Threonine biosynthesis, aspartate => homoserine => threonine (module M00018, complete in this genome):
Step 1: L-Aspartate <=> 4-Phospho-L-aspartate. Reaction R00480 (B9O19_00947), as in step 1 of module M00527.
Step 2: 4-Phospho-L-aspartate <=> L-Aspartate 4-semialdehyde. Reaction R02291 (B9O19_00775), as in step 2 of module M00527.
Step 3: L-Aspartate 4-semialdehyde <=> L-Homoserine. L-Homoserine + NAD+ <=> L-Aspartate 4-semialdehyde + NADH + H+ (R01773, EC 1.1.1.3). Catalysed by homoserine dehydrogenase: B9O19_00949. Alternatively: L-Homoserine + NADP+ <=> L-Aspartate 4-semialdehyde + NADPH + H+ (R01775, EC 1.1.1.3). Catalysed by homoserine dehydrogenase: B9O19_00949.
Step 4: L-Homoserine <=> O-Phospho-L-homoserine. ATP + L-Homoserine <=> ADP + O-Phospho-L-homoserine (R01771, EC 2.7.1.39). Catalysed by homoserine kinase: B9O19_00948.
Step 5: O-Phospho-L-homoserine <=> L-Threonine. O-Phospho-L-homoserine + H2O <=> L-Threonine + Orthophosphate (R01466, EC 4.2.3.1). Catalysed by threonine synthase: B9O19_00360.

Glucuronate degradation, glucuronate => pyruvate + glyceraldehyde-3P (module M00061, complete in this genome):
Step 1: D-Glucuronate <=> D-Fructuronate (R01482, EC 5.3.1.12). Catalysed by glucuronate isomerase: B9O19_00876.
Step 2: D-Fructuronate <=> D-Mannonate. D-Mannonate + NAD+ <=> D-Fructuronate + NADH + H+ (R02454, EC 1.1.1.57). Catalysed by fructuronate reductase: B9O19_01675.
Step 3: D-Mannonate <=> 2-Dehydro-3-deoxy-D-gluconate. D-Mannonate <=> 2-Dehydro-3-deoxy-D-gluconate + H2O (R05606, EC 4.2.1.8). Catalysed by mannonate dehydratase: B9O19_01673.
Step 4: 2-Dehydro-3-deoxy-D-gluconate <=> 2-Dehydro-3-deoxy-6-phospho-D-gluconate. ATP + 2-Dehydro-3-deoxy-D-gluconate <=> ADP + 2-Dehydro-3-deoxy-6-phospho-D-gluconate (R01541, EC 2.7.1.45). Catalysed by 2-dehydro-3-deoxygluconokinase: B9O19_00875, B9O19_01426.
Step 5: 2-Dehydro-3-deoxy-6-phospho-D-gluconate <=> Pyruvate + D-Glyceraldehyde 3-phosphate. 2-Dehydro-3-deoxy-6-phospho-D-gluconate <=> D-Glyceraldehyde 3-phosphate + Pyruvate (R05605, EC 4.1.2.14). Catalysed by 2-dehydro-3-deoxyphosphogluconate aldolase / (4S)-4-hydroxy-2-oxoglutarate aldolase: B9O19_01425.

Citrate cycle, first carbon oxidation, oxaloacetate => 2-oxoglutarate (module M00010, complete in this genome):
Step 1: Oxaloacetate + Acetyl-CoA <=> Citrate. Citrate + CoA <=> Acetyl-CoA + H2O + Oxaloacetate (R00351, EC 2.3.3.5). Catalysed by 2-methylcitrate synthase: B9O19_00325, B9O19_00734.
Step 2: Citrate <=> Isocitrate. Citrate <=> cis-Aconitate + H2O (R01325, EC 4.2.1.3). Catalysed by aconitate hydratase A / 2-methylisocitrate dehydratase: B9O19_01903. Then: Isocitrate <=> cis-Aconitate + H2O (R01900, EC 4.2.1.3). Catalysed by aconitate hydratase A / 2-methylisocitrate dehydratase: B9O19_01903. Alternatively: Citrate <=> Isocitrate (R01324, EC 4.2.1.3). Catalysed by aconitate hydratase A / 2-methylisocitrate dehydratase: B9O19_01903.
Step 3: Isocitrate <=> 2-Oxoglutarate. Isocitrate + NAD+ <=> 2-Oxoglutarate + CO2 + NADH + H+ (R00709, EC 1.1.1.41). Catalysed by isocitrate dehydrogenase (NAD+): B9O19_01902.

Pentose phosphate pathway, non-oxidative phase, fructose-6P => ribose-5P (module M00007, complete in this genome):
Step 1: D-Fructose 6-phosphate + D-Glyceraldehyde 3-phosphate <=> D-Erythrose 4-phosphate + D-Xylulose 5-phosphate (R01067, EC 2.2.1.1). Catalysed by transketolase: B9O19_00692, B9O19_00693.
Step 2: D-Erythrose 4-phosphate + D-Fructose 6-phosphate <=> Sedoheptulose 7-phosphate + D-Glyceraldehyde 3-phosphate. Sedoheptulose 7-phosphate + D-Glyceraldehyde 3-phosphate <=> D-Erythrose 4-phosphate + D-Fructose 6-phosphate (R08575, EC 2.2.1.2). Catalysed by transaldolase: B9O19_01680.
Step 3: Sedoheptulose 7-phosphate + D-Glyceraldehyde 3-phosphate <=> D-Ribose 5-phosphate + D-Xylulose 5-phosphate (R01641, EC 2.2.1.1). Catalysed by transketolase: B9O19_00692, B9O19_00693.
Step 4: D-Xylulose 5-phosphate <=> D-Ribulose 5-phosphate. D-Ribulose 5-phosphate <=> D-Xylulose 5-phosphate (R01529, EC 5.1.3.1). Catalysed by ribulose-phosphate 3-epimerase: B9O19_00124.
Step 5: D-Ribulose 5-phosphate <=> D-Ribose 5-phosphate. D-Ribose 5-phosphate <=> D-Ribulose 5-phosphate (R01056, EC 5.3.1.6). Catalysed by ribose 5-phosphate isomerase B: B9O19_01126.

Coenzyme A biosynthesis, pantothenate => CoA (module M00120, complete in this genome):
Step 1: Pantothenate <=> D-4'-Phosphopantothenate. ATP + Pantothenate <=> ADP + D-4'-Phosphopantothenate (R03018, EC 2.7.1.33). Catalysed by type III pantothenate kinase: B9O19_01523.
Step 2: D-4'-Phosphopantothenate <=> (R)-4'-Phosphopantothenoyl-L-cysteine. CTP + D-4'-Phosphopantothenate + L-Cysteine <=> CMP + Diphosphate + (R)-4'-Phosphopantothenoyl-L-cysteine (R04231, EC 6.3.2.5). Catalysed by phosphopantothenoylcysteine decarboxylase / phosphopantothenate---cysteine ligase: B9O19_02185.
Step 3: (R)-4'-Phosphopantothenoyl-L-cysteine <=> Pantetheine 4'-phosphate. (R)-4'-Phosphopantothenoyl-L-cysteine <=> Pantetheine 4'-phosphate + CO2 (R03269, EC 4.1.1.36). Catalysed by phosphopantothenoylcysteine decarboxylase / phosphopantothenate---cysteine ligase: B9O19_02185.
Step 4: Pantetheine 4'-phosphate <=> Dephospho-CoA. ATP + Pantetheine 4'-phosphate <=> Diphosphate + Dephospho-CoA (R03035, EC 2.7.7.3). Catalysed by pantetheine-phosphate adenylyltransferase: B9O19_01920.
Step 5: Dephospho-CoA <=> CoA. ATP + Dephospho-CoA <=> ADP + CoA (R00130, EC 2.7.1.24). Catalysed by dephospho-CoA kinase: B9O19_00391.

Galacturonate degradation, bacteria, galacturonate => pyruvate + glyceraldehyde-3P (module M00631, complete in this genome):
Step 1: D-Galacturonate <=> D-Tagaturonate (R01983, EC 5.3.1.12). Catalysed by glucuronate isomerase: B9O19_00876.
Step 2: D-Tagaturonate <=> D-Altronate. D-Altronate + NAD+ <=> D-Tagaturonate + NADH + H+ (R02555, EC 1.1.1.58). Catalysed by tagaturonate reductase: B9O19_00867.
Step 3: D-Altronate <=> 2-Dehydro-3-deoxy-D-gluconate. D-Altronate <=> 2-Dehydro-3-deoxy-D-gluconate + H2O (R01540, EC 4.2.1.7). Catalysed by altronate hydrolase: B9O19_00866.
Step 4: 2-Dehydro-3-deoxy-D-gluconate <=> 2-Dehydro-3-deoxy-6-phospho-D-gluconate. Reaction R01541 (B9O19_00875, B9O19_01426), as in step 4 of module M00061.
Step 5: 2-Dehydro-3-deoxy-6-phospho-D-gluconate <=> Pyruvate + D-Glyceraldehyde 3-phosphate. Reaction R05605 (B9O19_01425), as in step 5 of module M00061.

Polyamine biosynthesis, arginine => agmatine => putrescine => spermidine (module M00133, complete in this genome):
Step 1: L-Arginine <=> Agmatine. L-Arginine <=> Agmatine + CO2 (R00566, EC 4.1.1.19). Catalysed by arginine decarboxylase: B9O19_01649.
Step 2: Agmatine <=> Putrescine. Agmatine + H2O <=> Putrescine + Urea (R01157, EC 3.5.3.11). Catalysed by agmatinase: B9O19_01651.
Step 3: New starting compound: S-Adenosyl-L-methionine <=> S-Adenosylmethioninamine. S-Adenosyl-L-methionine + H+ <=> S-Adenosylmethioninamine + CO2 (R00178, EC 4.1.1.50). Catalysed by S-adenosylmethionine decarboxylase: B9O19_01648.
Step 4: S-Adenosylmethioninamine + Putrescine <=> Spermidine. S-Adenosylmethioninamine + Putrescine <=> 5'-Methylthioadenosine + Spermidine (R01920, EC 2.5.1.16). Catalysed by spermidine synthase: B9O19_01650.

C1-unit interconversion, prokaryotes (module M00140, complete in this genome):
Step 1: Tetrahydrofolate <=> 5,10-Methylenetetrahydrofolate. 5,10-Methylenetetrahydrofolate + Glycine + H2O <=> Tetrahydrofolate + L-Serine (R00945, EC 2.1.2.1). Catalysed by glycine hydroxymethyltransferase: B9O19_02045.
